One subsystem of model_modified (SysBioChalmers/EnzymeConstrained_humanModels), a genome-scale metabolic model of Homo sapiens: 1785 reactions and 360 genes (part 1 of 9).

- (alpha-D-mannosyl)7-beta-D-mannosyl-diacetylchitobiosyl-L-asparagine, isoform B (protein) [endoplasmic reticulum] -> (alpha-D-mannosyl)7-beta-D-mannosyl-diacetylchitobiosyl-L-asparagine, isoform B (protein) [Golgi apparatus]. HMR_7300, no gene assigned.
- phytanoyl-CoA [cytosol] <-> phytanoyl-CoA [peroxisome]. HMR_3481, encoded by SCP2.
- 3alpha,7alpha,12alpha-trihydroxy-5beta-cholestanate [cytosol] <-> 3alpha,7alpha,12alpha-trihydroxy-5beta-cholestanate [endoplasmic reticulum]. HMR_1619 (EC 6.2.1.7), encoded by SLC27A5. PMID 12543708.
- 3alpha,7alpha,12alpha-trihydroxy-5beta-cholestanate [cytosol] <-> 3alpha,7alpha,12alpha-trihydroxy-5beta-cholestanate [mitochondria]. Cholate Coenzyme A Ligase (EC 6.2.1.7), encoded by SLC27A5. PMID 12543708.
- 3alpha,7alpha,12alpha-trihydroxy-5beta-cholestanate [cytosol] + ATP [cytosol] + H2O [cytosol] -> 3alpha,7alpha,12alpha-trihydroxy-5beta-cholestanate [peroxisome] + ADP [cytosol] + Pi [cytosol]. HMR_1622, encoded by ABCD3. PMID 17173541.
- 25(R)THCA-CoA [cytosol] <-> 25(R)THCA-CoA [mitochondria]. 7Alpha-Hydroxycholest-4-En-3-One 12Alpha-Hydroxylase (EC 1.14.13.95), encoded by CYP8B1. PMID 12543708.
- choloyl-CoA [cytosol] <-> choloyl-CoA [peroxisome]. HMR_1656, no gene assigned. PMID 10884298, 6469982.
- cholate [peroxisome] -> cholate [cytosol]. Cholate Coenzyme A Ligase (EC 6.2.1.7), encoded by SLC27A5. PMID 12543708.
- cholate [mitochondria] -> cholate [cytosol]. Cholate Coenzyme A Ligase (EC 6.2.1.7), encoded by SLC27A5. PMID 12543708.
- 5beta-cholestane-3alpha,7alpha-diol [cytosol] <-> 5beta-cholestane-3alpha,7alpha-diol [mitochondria]. HMR_1679, no gene assigned. PMID 12543708.
- 3alpha,7alpha-dihydroxy-5beta-cholestanate [cytosol] <-> 3alpha,7alpha-dihydroxy-5beta-cholestanate [mitochondria]. HMR_1694 (EC 2.3.1.176, 2.3.1.16), encoded by ACAA1 or HADHB or ACAA2. PMID 12543708.
- 3alpha,7alpha-dihydroxy-5beta-cholestanate [cytosol] <-> 3alpha,7alpha-dihydroxy-5beta-cholestanate [endoplasmic reticulum]. HMR_1695, no gene assigned. PMID 12543708.
- 3alpha,7alpha-dihydroxy-5beta-cholestanate [cytosol] + ATP [cytosol] + H2O [cytosol] -> 3alpha,7alpha-dihydroxy-5beta-cholestanate [peroxisome] + ADP [cytosol] + Pi [cytosol]. HMR_1696, encoded by ABCD3. PMID 17173541.
- 5beta-cholestan-3alpha,7alpha,12alpha,24(S)-tetrol [cytosol] -> 5beta-cholestan-3alpha,7alpha,12alpha,24(S)-tetrol [mitochondria]. HMR 1744, no gene assigned. PMID 12543708.
- 5beta-cholestan-3alpha,7alpha,24(S)-triol [cytosol] -> 5beta-cholestan-3alpha,7alpha,24(S)-triol [mitochondria]. HMR 1745, no gene assigned. PMID 12543708.
- tetraHCA [mitochondria] -> tetraHCA [cytosol]. HMR 1752, no gene assigned. PMID 12543708.
- 3,7,24THCA [mitochondria] -> 3,7,24THCA [cytosol]. HMR 1753, no gene assigned. PMID 12543708.
- 25(R)TetraHCA-CoA [cytosol] -> 25(R)TetraHCA-CoA [peroxisome]. HMR 1758, no gene assigned. PMID 12543708.
- 3,7,24THCA-CoA [cytosol] -> 3,7,24THCA-CoA [peroxisome]. HMR 1759, no gene assigned. PMID 12543708.
- 27-hydroxycholesterol [cytosol] <-> 27-hydroxycholesterol [mitochondria]. HMR 1764, no gene assigned.
- NADH [mitochondria] + NADP+ [mitochondria] + H+ [inner mitochondria] -> H+ [mitochondria] + NAD+ [mitochondria] + NADPH [mitochondria]. HMR_4271 (EC 1.6.1.1, 1.6.1.2), encoded by NNT. PMID 10216162, 12223207.
- 1-acylglycerol-chylomicron pool [extracellular] -> 1-acylglycerol-chylomicron pool [cytosol]. HMR_0004, no gene assigned.
- VLDL -> 10385 TAG-VLDL pool + VLDL remnant in the extracellular. HMR_0006 (EC 3.1.1.34, 3.1.1.23), encoded by MGLL or ABHD12 or SDC1 or HSPG2 or ABHD6 or LPL or GPIHBP1.
- H2O + TAG-VLDL pool -> 1,2-diacylglycerol-VLDL pool + fatty acid-VLDL pool in the extracellular. HMR_0007 (EC 3.1.1.34), encoded by LPL.
- 1,2-diacylglycerol-VLDL pool + H2O -> 1-acylglycerol-VLDL pool + fatty acid-VLDL pool in the extracellular. Lipoprotein Lipase (EC 3.1.1.34), encoded by LPL.
- 1-acylglycerol-VLDL pool [extracellular] -> 1-acylglycerol-VLDL pool [cytosol]. HMR_0009, no gene assigned.
- VLDL remnant [extracellular] -> VLDL remnant [lysosome]. HMR_5241, encoded by LDLR.
- NEFA blood pool in -> 0.0048 (10Z)-heptadecenoic acid + 0.0016 (11Z,14Z)-eicosadienoic acid + 0.0016 (11Z,14Z,17Z)-eicosatrienoic acid + 0.0001 (13Z)-eicosenoic acid + 0.0001 (13Z)-octadecenoic acid + 0.0001 (13Z,16Z)-docosadienoic acid + 0.0001 (4Z,7Z,10Z,13Z,16Z)-DPA + 0.0001 (6Z,9Z)-octadecadienoic acid + 0.0001 (6Z,9Z,12Z,15Z,18Z)-TPA + 0.0001 (6Z,9Z,12Z,15Z,18Z,21Z)-THA + 0.0001 (7Z)-octadecenoic acid + 0.0001 (7Z)-tetradecenoic acid + 0.0001 (9E)-tetradecenoic acid + 0.0001 (9Z,12Z,15Z,18Z)-TTA + 0.0001 (9Z,12Z,15Z,18Z,21Z)-TPA + 0.0001 10,13,16,19-docosatetraenoic acid + 0.0001 10,13,16-docosatriynoic acid + 0.0001 12,15,18,21-tetracosatetraenoic acid + 0.0001 13,16,19-docosatrienoic acid + 0.0001 7-palmitoleic acid + 0.0001 8,11-eicosadienoic acid + 0.0001 9-eicosenoic acid + 0.0001 9-heptadecylenic acid + 0.0017 adrenic acid + 0.0137 arachidonate + 0.0007 behenic acid + 0.0005 cerotic acid + 0.0001 cis-cetoleic acid + 0.0002 cis-erucic acid + 0.0001 cis-gondoic acid + 0.0001 cis-vaccenic acid + 0.0046 DHA + 0.0025 dihomo-gamma-linolenate + 0.0019 DPA + 0.0011 eicosanoate + 0.0001 elaidate + 0.002 EPA + 0.0048 gamma-linolenate + 0.0001 henicosanoic acid + 0.0034 lauric acid + 0.0012 lignocerate + 0.071 linoleate + 0.0005 linolenate + 0.0056 margaric acid + 0.0005 mead acid + 0.0283 myristic acid + 0.0003 nervonic acid + 0.0001 nonadecylic acid + 0.3746 oleate + 0.0001 omega-3-arachidonic acid + 0.2949 palmitate + 0.0686 palmitolate + 0.003 pentadecylic acid + 0.0001 physeteric acid + 0.1031 stearate + 0.0001 stearidonic acid + 0.0002 tricosanoic acid + 0.0001 tridecylic acid + 0.0001 ximenic acid in the extracellular. HMR 0015, no gene assigned.
- (10Z)-heptadecenoic acid [extracellular] -> (10Z)-heptadecenoic acid [cytosol]. HMR 0240, encoded by FABP3 or SLC27A1 or SLC27A3 or FABP7 or FABP5 or SLC27A4.
- (10Z)-heptadecenoic acid [cytosol] + ATP [cytosol] + H2O [cytosol] -> (10Z)-heptadecenoic acid [extracellular] + ADP [cytosol] + Pi [cytosol]. HMR 0243, encoded by ABCA1.
- (11Z,14Z)-eicosadienoic acid [extracellular] -> (11Z,14Z)-eicosadienoic acid [cytosol]. HMR 0428, encoded by FABP3 or SLC27A1 or SLC27A3 or FABP7 or FABP5 or SLC27A4.
- (11Z,14Z)-eicosadienoic acid [cytosol] + ATP [cytosol] + H2O [cytosol] -> (11Z,14Z)-eicosadienoic acid [extracellular] + ADP [cytosol] + Pi [cytosol]. HMR 0431, encoded by ABCA1.
- (11Z,14Z,17Z)-eicosatrienoic acid [extracellular] -> (11Z,14Z,17Z)-eicosatrienoic acid [cytosol]. HMR 0380, encoded by FABP3 or SLC27A1 or SLC27A3 or FABP7 or FABP5 or SLC27A4.
- (11Z,14Z,17Z)-eicosatrienoic acid [cytosol] + ATP [cytosol] + H2O [cytosol] -> (11Z,14Z,17Z)-eicosatrienoic acid [extracellular] + ADP [cytosol] + Pi [cytosol]. HMR 0383, encoded by ABCA1.
- (13Z)-eicosenoic acid [extracellular] -> (13Z)-eicosenoic acid [cytosol]. HMR 0288, encoded by FABP3 or SLC27A1 or SLC27A3 or FABP7 or FABP5 or SLC27A4.
- (13Z)-eicosenoic acid [cytosol] + ATP [cytosol] + H2O [cytosol] -> (13Z)-eicosenoic acid [extracellular] + ADP [cytosol] + Pi [cytosol]. HMR 0291, encoded by ABCA1.
- (13Z)-octadecenoic acid [extracellular] -> (13Z)-octadecenoic acid [cytosol]. HMR 0254, encoded by FABP3 or SLC27A1 or SLC27A3 or FABP7 or FABP5 or SLC27A4.
- (13Z)-octadecenoic acid [cytosol] + ATP [cytosol] + H2O [cytosol] -> (13Z)-octadecenoic acid [extracellular] + ADP [cytosol] + Pi [cytosol]. HMR 0257, encoded by ABCA1.
- (13Z,16Z)-docosadienoic acid [extracellular] -> (13Z,16Z)-docosadienoic acid [cytosol]. HMR 0432, encoded by FABP3 or SLC27A1 or SLC27A3 or FABP7 or FABP5 or SLC27A4.
- (13Z,16Z)-docosadienoic acid [cytosol] + ATP [cytosol] + H2O [cytosol] -> (13Z,16Z)-docosadienoic acid [extracellular] + ADP [cytosol] + Pi [cytosol]. HMR 0435, encoded by ABCA1.
- (4Z,7Z,10Z,13Z,16Z)-DPA [extracellular] -> (4Z,7Z,10Z,13Z,16Z)-DPA [cytosol]. HMR_0424, encoded by FABP3 or SLC27A1 or SLC27A3 or FABP7 or FABP5 or SLC27A4.
- (4Z,7Z,10Z,13Z,16Z)-DPA [cytosol] + ATP [cytosol] + H2O [cytosol] -> (4Z,7Z,10Z,13Z,16Z)-DPA [extracellular] + ADP [cytosol] + Pi [cytosol]. HMR 0427, encoded by ABCA1.
- (6Z,9Z)-octadecadienoic acid [extracellular] -> (6Z,9Z)-octadecadienoic acid [cytosol]. HMR_0274, encoded by FABP3 or SLC27A1 or SLC27A3 or FABP7 or FABP5 or SLC27A4.
- (6Z,9Z)-octadecadienoic acid [cytosol] + ATP [cytosol] + H2O [cytosol] -> (6Z,9Z)-octadecadienoic acid [extracellular] + ADP [cytosol] + Pi [cytosol]. HMR 0277, encoded by ABCA1.
- (6Z,9Z,12Z,15Z,18Z)-TPA [extracellular] -> (6Z,9Z,12Z,15Z,18Z)-TPA [cytosol]. HMR_0420, encoded by FABP3 or SLC27A1 or SLC27A3 or FABP7 or FABP5 or SLC27A4.
- (6Z,9Z,12Z,15Z,18Z)-TPA [cytosol] + ATP [cytosol] + H2O [cytosol] -> (6Z,9Z,12Z,15Z,18Z)-TPA [extracellular] + ADP [cytosol] + Pi [cytosol]. HMR 0423, encoded by ABCA1.
- (6Z,9Z,12Z,15Z,18Z,21Z)-THA [extracellular] -> (6Z,9Z,12Z,15Z,18Z,21Z)-THA [cytosol]. HMR_0372, encoded by FABP3 or SLC27A1 or SLC27A3 or FABP7 or FABP5 or SLC27A4.
- (6Z,9Z,12Z,15Z,18Z,21Z)-THA [cytosol] + ATP [cytosol] + H2O [cytosol] -> (6Z,9Z,12Z,15Z,18Z,21Z)-THA [extracellular] + ADP [cytosol] + Pi [cytosol]. HMR 0375, encoded by ABCA1.
- (7Z)-octadecenoic acid [extracellular] -> (7Z)-octadecenoic acid [cytosol]. HMR 0270, encoded by FABP3 or SLC27A1 or SLC27A3 or FABP7 or FABP5 or SLC27A4.
- (7Z)-octadecenoic acid [cytosol] + ATP [cytosol] + H2O [cytosol] -> (7Z)-octadecenoic acid [extracellular] + ADP [cytosol] + Pi [cytosol]. HMR 0273, encoded by ABCA1.
- (7Z)-tetradecenoic acid [extracellular] -> (7Z)-tetradecenoic acid [cytosol]. HMR 0203, encoded by FABP3 or SLC27A1 or SLC27A3 or FABP7 or FABP5 or SLC27A4.
- (7Z)-tetradecenoic acid [cytosol] + ATP [cytosol] + H2O [cytosol] -> (7Z)-tetradecenoic acid [extracellular] + ADP [cytosol] + Pi [cytosol]. HMR 0207, encoded by ABCA1.
- (9E)-tetradecenoic acid [extracellular] -> (9E)-tetradecenoic acid [cytosol]. HMR_0199, encoded by FABP3 or SLC27A1 or SLC27A3 or FABP7 or FABP5 or SLC27A4.
- (9E)-tetradecenoic acid [cytosol] + ATP [cytosol] + H2O [cytosol] -> (9E)-tetradecenoic acid [extracellular] + ADP [cytosol] + Pi [cytosol]. HMR_0202, encoded by ABCA1.
- (9Z,12Z,15Z,18Z)-TTA [extracellular] -> (9Z,12Z,15Z,18Z)-TTA [cytosol]. HMR_0416, encoded by FABP3 or SLC27A1 or SLC27A3 or FABP7 or FABP5 or SLC27A4.
- (9Z,12Z,15Z,18Z)-TTA [cytosol] + ATP [cytosol] + H2O [cytosol] -> (9Z,12Z,15Z,18Z)-TTA [extracellular] + ADP [cytosol] + Pi [cytosol]. HMR 0419, encoded by ABCA1.
- (9Z,12Z,15Z,18Z,21Z)-TPA [extracellular] -> (9Z,12Z,15Z,18Z,21Z)-TPA [cytosol]. HMR_0368, encoded by FABP3 or SLC27A1 or SLC27A3 or FABP7 or FABP5 or SLC27A4.
- (9Z,12Z,15Z,18Z,21Z)-TPA [cytosol] + ATP [cytosol] + H2O [cytosol] -> (9Z,12Z,15Z,18Z,21Z)-TPA [extracellular] + ADP [cytosol] + Pi [cytosol]. HMR 0371, encoded by ABCA1.
- 10,13,16,19-docosatetraenoic acid [extracellular] -> 10,13,16,19-docosatetraenoic acid [cytosol]. HMR 0388, encoded by FABP3 or SLC27A1 or SLC27A3 or FABP7 or FABP5 or SLC27A4.
- 10,13,16,19-docosatetraenoic acid [cytosol] + ATP [cytosol] + H2O [cytosol] -> 10,13,16,19-docosatetraenoic acid [extracellular] + ADP [cytosol] + Pi [cytosol]. HMR 0391, encoded by ABCA1.
- 10,13,16-docosatriynoic acid [extracellular] -> 10,13,16-docosatriynoic acid [cytosol]. HMR 0436, encoded by FABP3 or SLC27A1 or SLC27A3 or FABP7 or FABP5 or SLC27A4.
- 10,13,16-docosatriynoic acid [cytosol] + ATP [cytosol] + H2O [cytosol] -> 10,13,16-docosatriynoic acid [extracellular] + ADP [cytosol] + Pi [cytosol]. HMR 0439, encoded by ABCA1.
- 12,15,18,21-tetracosatetraenoic acid [extracellular] -> 12,15,18,21-tetracosatetraenoic acid [cytosol]. HMR 0392, encoded by FABP3 or SLC27A1 or SLC27A3 or FABP7 or FABP5 or SLC27A4.
- 12,15,18,21-tetracosatetraenoic acid [cytosol] + ATP [cytosol] + H2O [cytosol] -> 12,15,18,21-tetracosatetraenoic acid [extracellular] + ADP [cytosol] + Pi [cytosol]. HMR 0395, encoded by ABCA1.
- 13,16,19-docosatrienoic acid [extracellular] -> 13,16,19-docosatrienoic acid [cytosol]. HMR 0384, encoded by FABP3 or SLC27A1 or SLC27A3 or FABP7 or FABP5 or SLC27A4.
- 13,16,19-docosatrienoic acid [cytosol] + ATP [cytosol] + H2O [cytosol] -> 13,16,19-docosatrienoic acid [extracellular] + ADP [cytosol] + Pi [cytosol]. HMR 0387, encoded by ABCA1.
- 7-palmitoleic acid [extracellular] -> 7-palmitoleic acid [cytosol]. HMR 0232, encoded by FABP3 or SLC27A1 or SLC27A3 or FABP7 or FABP5 or SLC27A4.
- 7-palmitoleic acid [cytosol] + ATP [cytosol] + H2O [cytosol] -> 7-palmitoleic acid [extracellular] + ADP [cytosol] + Pi [cytosol]. HMR 0235, encoded by ABCA1.
- 8,11-eicosadienoic acid [extracellular] -> 8,11-eicosadienoic acid [cytosol]. HMR 0300, encoded by FABP3 or SLC27A1 or SLC27A3 or FABP7 or FABP5 or SLC27A4.
- 8,11-eicosadienoic acid [cytosol] + ATP [cytosol] + H2O [cytosol] -> 8,11-eicosadienoic acid [extracellular] + ADP [cytosol] + Pi [cytosol]. HMR 0303, encoded by ABCA1.
- 9-eicosenoic acid [extracellular] -> 9-eicosenoic acid [cytosol]. HMR 0296, encoded by FABP3 or SLC27A1 or SLC27A3 or FABP7 or FABP5 or SLC27A4.
- 9-eicosenoic acid [cytosol] + ATP [cytosol] + H2O [cytosol] -> 9-eicosenoic acid [extracellular] + ADP [cytosol] + Pi [cytosol]. HMR 0299, encoded by ABCA1.
- 9-heptadecylenic acid [extracellular] -> 9-heptadecylenic acid [cytosol]. HMR 0244, encoded by FABP3 or SLC27A1 or SLC27A3 or FABP7 or FABP5 or SLC27A4.
- 9-heptadecylenic acid [cytosol] + ATP [cytosol] + H2O [cytosol] -> 9-heptadecylenic acid [extracellular] + ADP [cytosol] + Pi [cytosol]. HMR 0247, encoded by ABCA1.
- adrenic acid [extracellular] -> adrenic acid [cytosol]. HMR_0412, encoded by FABP3 or SLC27A1 or SLC27A3 or FABP7 or FABP5 or SLC27A4.
- adrenic acid [cytosol] + ATP [cytosol] + H2O [cytosol] -> ADP [cytosol] + adrenic acid [extracellular] + Pi [cytosol]. HMR 0415, encoded by ABCA1.
- adrenic acid [extracellular] + Na+ [extracellular] -> adrenic acid [cytosol] + Na+ [cytosol]. HMR_8944 (EC 6.2.1.-), encoded by SLC27A1 or SLC27A3 or SLC27A4.
- arachidonate [extracellular] -> arachidonate [cytosol]. HMR_0408, encoded by FABP3 or SLC27A1 or SLC27A3 or FABP7 or FABP5 or SLC27A4. PMID 12883891, 12856180, 11023036, 1554704, 18021224, 4553030, 793184, 8725559, 8781017, 12739169.
- arachidonate [cytosol] + ATP [cytosol] + H2O [cytosol] -> ADP [cytosol] + arachidonate [extracellular] + Pi [cytosol]. HMR_0411, encoded by ABCA1. PMID 16858612.
- arachidonate [extracellular] + Na+ [extracellular] -> arachidonate [cytosol] + Na+ [cytosol]. HMR_8943 (EC 6.2.1.-), encoded by SLC27A1 or SLC27A3 or SLC27A4.
- arachidonate [cytosol] + ATP [cytosol] + H2O [cytosol] -> ADP [cytosol] + arachidonate [extracellular] + H+ [cytosol] + Pi [cytosol]. ATP-Binding Cassette (ABC) Tcdb:3.A.1.211.1 (EC 1.3.3.6), encoded by ABCA1. PMID 16858612.
- arachidonate [extracellular] + ATP [cytosol] + CoA [cytosol] -> AMP [cytosol] + arachidonyl-CoA [cytosol] + PPi [cytosol]. Arachidonate (N-C18:1) Transport by FATP, encoded by SLC27A1 or SLC27A4.
- arachidonyl-CoA [cytosol] + ATP [cytosol] + H2O [cytosol] -> ADP [cytosol] + arachidonyl-CoA [peroxisome] + Pi [cytosol]. HMR_3014, encoded by IDH3G or PDZD4 or ABCD1 or SLC6A8 or PNCK or DUSP9 or SSR4 or SRPK3 or BCAP31 or PLXNB3 or L1CAM. PMID 18619829.
- arachidonyl-CoA [cytosol] + ATP [cytosol] + H2O [cytosol] -> ADP [cytosol] + arachidonyl-CoA [peroxisome] + H+ [cytosol] + Pi [cytosol]. ATP-Binding Cassette (ABC) Tcdb:3.A.1.203.3, encoded by ABCD1. PMID 18619829.
- arachidonate [cytosol] + ATP [cytosol] + H2O [cytosol] -> ADP [cytosol] + arachidonate [peroxisome] + H+ [cytosol] + Pi [cytosol]. ATP-Binding Cassette (ABC) Tcdb:3.A.1.203.3, encoded by ABCD1. PMID 18619829.
- behenic acid [extracellular] -> behenic acid [cytosol]. HMR_0312, encoded by FABP3 or SLC27A1 or SLC27A3 or FABP7 or FABP5 or SLC27A4.
- ATP [cytosol] + behenic acid [cytosol] + H2O [cytosol] -> ADP [cytosol] + behenic acid [extracellular] + Pi [cytosol]. HMR 0317, encoded by ABCA1.
- cerotic acid [extracellular] -> cerotic acid [cytosol]. HMR_0340, encoded by FABP3 or SLC27A1 or SLC27A3 or FABP7 or FABP5 or SLC27A4.
- ATP [cytosol] + cerotic acid [cytosol] + H2O [cytosol] -> ADP [cytosol] + cerotic acid [extracellular] + Pi [cytosol]. HMR 0343, encoded by ABCA1.
- cis-cetoleic acid [extracellular] -> cis-cetoleic acid [cytosol]. HMR 0322, encoded by FABP3 or SLC27A1 or SLC27A3 or FABP7 or FABP5 or SLC27A4.
- ATP [cytosol] + cis-cetoleic acid [cytosol] + H2O [cytosol] -> ADP [cytosol] + cis-cetoleic acid [extracellular] + Pi [cytosol]. HMR 0325, encoded by ABCA1.
- cis-erucic acid [extracellular] -> cis-erucic acid [cytosol]. HMR_0318, encoded by FABP3 or SLC27A1 or SLC27A3 or FABP7 or FABP5 or SLC27A4.
- ATP [cytosol] + cis-erucic acid [cytosol] + H2O [cytosol] -> ADP [cytosol] + cis-erucic acid [extracellular] + Pi [cytosol]. HMR 0321, encoded by ABCA1.
- cis-gondoic acid [extracellular] -> cis-gondoic acid [cytosol]. HMR 0292, encoded by FABP3 or SLC27A1 or SLC27A3 or FABP7 or FABP5 or SLC27A4.
- ATP [cytosol] + cis-gondoic acid [cytosol] + H2O [cytosol] -> ADP [cytosol] + cis-gondoic acid [extracellular] + Pi [cytosol]. HMR_0295, encoded by ABCA1.
- ATP [cytosol] + cis-gondoic acid [extracellular] + H2O [cytosol] -> ADP [cytosol] + cis-gondoic acid [cytosol] + H+ [cytosol] + Pi [cytosol]. Transport of 11-Cis-Eicosenoate, Active, encoded by SLC27A5 or SLC27A1 or SLC27A3 or SLC27A4. PMID 16868315, 17901542, 17495600.
- cis-vaccenic acid [extracellular] -> cis-vaccenic acid [cytosol]. HMR_0258, encoded by FABP3 or SLC27A1 or SLC27A3 or FABP7 or FABP5 or SLC27A4.
- ATP [cytosol] + cis-vaccenic acid [cytosol] + H2O [cytosol] -> ADP [cytosol] + cis-vaccenic acid [extracellular] + Pi [cytosol]. HMR 0261, encoded by ABCA1.
- DHA [extracellular] -> DHA [cytosol]. HMR_0376, encoded by FABP3 or SLC27A1 or SLC27A3 or FABP7 or FABP5 or SLC27A4.
- ATP [cytosol] + DHA [cytosol] + H2O [cytosol] -> ADP [cytosol] + DHA [extracellular] + Pi [cytosol]. HMR_0379, encoded by ABCA1.
- DHA [extracellular] + Na+ [extracellular] -> DHA [cytosol] + Na+ [cytosol]. HMR_8945 (EC 6.2.1.-), encoded by SLC27A1 or SLC27A3 or SLC27A4.
- dihomo-gamma-linolenate [extracellular] -> dihomo-gamma-linolenate [cytosol]. HMR_0404, encoded by FABP3 or SLC27A1 or SLC27A3 or FABP7 or FABP5 or SLC27A4. PMID 12856180, 12883891, 11023036, 1554704, 18021224, 4553030, 793184, 8725559, 8781017, 12739169.
- ATP [cytosol] + dihomo-gamma-linolenate [cytosol] + H2O [cytosol] -> ADP [cytosol] + dihomo-gamma-linolenate [extracellular] + Pi [cytosol]. HMR_0407, encoded by ABCA1. PMID 16858612.
- ATP [cytosol] + dihomo-gamma-linolenate [cytosol] + H2O [cytosol] -> ADP [cytosol] + dihomo-gamma-linolenate [extracellular] + H+ [cytosol] + Pi [cytosol]. ATP-Binding Cassette (ABC) Tcdb:3.A.1.211.1 (EC 1.3.1.27), encoded by ABCA1. PMID 16858612.
- DPA [extracellular] -> DPA [cytosol]. HMR_0364, encoded by FABP3 or SLC27A1 or SLC27A3 or FABP7 or FABP5 or SLC27A4.
- ATP [cytosol] + DPA [cytosol] + H2O [cytosol] -> ADP [cytosol] + DPA [extracellular] + Pi [cytosol]. HMR 0367, encoded by ABCA1.
- eicosanoate [extracellular] -> eicosanoate [cytosol]. HMR_0282, encoded by FABP3 or SLC27A1 or SLC27A3 or FABP7 or FABP5 or SLC27A4.
- ATP [cytosol] + eicosanoate [cytosol] + H2O [cytosol] -> ADP [cytosol] + eicosanoate [extracellular] + Pi [cytosol]. HMR 0287, encoded by ABCA1.
- eicosanoate [extracellular] + Na+ [extracellular] -> eicosanoate [cytosol] + Na+ [cytosol]. HMR_8942 (EC 6.2.1.-), encoded by SLC27A1 or SLC27A3 or SLC27A4.
- elaidate [extracellular] -> elaidate [cytosol]. HMR_0266, encoded by FABP3 or SLC27A1 or SLC27A3 or FABP7 or FABP5 or SLC27A4. PMID 12856180, 12883891, 11023036, 1554704, 18021224, 4553030, 793184, 8725559, 8781017, 12739169.
- ATP [cytosol] + elaidate [cytosol] + H2O [cytosol] -> ADP [cytosol] + elaidate [extracellular] + Pi [cytosol]. HMR_0269, encoded by ABCA1. PMID 16858612.
- ATP [cytosol] + elaidate [cytosol] + H2O [cytosol] -> ADP [cytosol] + elaidate [extracellular] + H+ [cytosol] + Pi [cytosol]. ATP-Binding Cassette (ABC) Tcdb:3.A.1.211.1 (EC 1.3.3.6), encoded by ABCA1. PMID 16858612.
- EPA [extracellular] -> EPA [cytosol]. HMR_0360, encoded by FABP3 or SLC27A1 or SLC27A3 or FABP7 or FABP5 or SLC27A4.
- ATP [cytosol] + EPA [cytosol] + H2O [cytosol] -> ADP [cytosol] + EPA [extracellular] + Pi [cytosol]. HMR 0363, encoded by ABCA1.
- EPA [cytosol] <-> EPA [peroxisome]. HMR_2575, no gene assigned.
- EPA [cytosol] <-> EPA [nucleus]. HMR_2564, no gene assigned.
- EPA + H+ + NADPH + O2 -> (18R)-HEPE + H2O + NADP+ in the cytosol. Prostaglandin-Endoperoxide Synthase (EC 1.14.99.1), encoded by PTGS2.
- (18R)-HEPE [cytosol] + ATP [cytosol] + H2O [cytosol] -> ADP [cytosol] + H+ [cytosol] + Pi [cytosol] + (18R)-HEPE [extracellular]. Transport (ATP-Dependent) into Extracellular Space (EC 3.6.3.44), encoded by ABCC1 or ABCC4. PMID 18353444, 23945567.
- gamma-linolenate [extracellular] -> gamma-linolenate [cytosol]. HMR_0400, encoded by FABP3 or SLC27A1 or SLC27A3 or FABP7 or FABP5 or SLC27A4. PMID 12883891, 12856180, 11023036, 1554704, 18021224, 4553030, 793184, 8725559, 8781017, 12739169.
- ATP [cytosol] + gamma-linolenate [cytosol] + H2O [cytosol] -> ADP [cytosol] + gamma-linolenate [extracellular] + Pi [cytosol]. HMR_0403, encoded by ABCA1. PMID 16858612.
- ATP [cytosol] + gamma-linolenate [cytosol] + H2O [cytosol] -> ADP [cytosol] + gamma-linolenate [extracellular] + H+ [cytosol] + Pi [cytosol]. ATP-Binding Cassette (ABC) Tcdb:3.A.1.211.1, encoded by ABCA1. PMID 16858612.
- henicosanoic acid [extracellular] -> henicosanoic acid [cytosol]. HMR 0308, encoded by FABP3 or SLC27A1 or SLC27A3 or FABP7 or FABP5 or SLC27A4.
- ATP [cytosol] + H2O [cytosol] + henicosanoic acid [cytosol] -> ADP [cytosol] + henicosanoic acid [extracellular] + Pi [cytosol]. HMR 0311, encoded by ABCA1.
- lauric acid [extracellular] -> lauric acid [cytosol]. HMR_0187, encoded by FABP3 or SLC27A1 or SLC27A3 or FABP7 or FABP5 or SLC27A4. PMID 12856180, 12883891, 11023036, 1554704, 18021224, 4553030, 793184, 8725559, 8781017, 12739169.
- ATP [cytosol] + H2O [cytosol] + lauric acid [cytosol] -> ADP [cytosol] + lauric acid [extracellular] + Pi [cytosol]. HMR_0190, encoded by CA12 or CA14 or NAE1 or ABCA1 or AP1G1 or CA5B or CA8 or CA13. PMID 16858612.
- lignocerate [extracellular] -> lignocerate [cytosol]. HMR_0330, encoded by FABP3 or SLC27A1 or SLC27A3 or FABP7 or FABP5 or SLC27A4. PMID 12856180, 12883891, 11023036, 1554704, 18021224, 4553030, 793184, 8725559, 8781017, 12739169.
- ATP [cytosol] + H2O [cytosol] + lignocerate [cytosol] -> ADP [cytosol] + lignocerate [extracellular] + Pi [cytosol]. HMR_0335, encoded by ABCA1. PMID 16858612.
- lignocerate [extracellular] + Na+ [extracellular] -> lignocerate [cytosol] + Na+ [cytosol]. HMR_8946 (EC 6.2.1.-), encoded by SLC27A1 or SLC27A3 or SLC27A4.
- ATP [cytosol] + H2O [cytosol] + lignocerate [cytosol] -> ADP [cytosol] + H+ [cytosol] + lignocerate [extracellular] + Pi [cytosol]. ATP-Binding Cassette (ABC) Tcdb:3.A.1.211.1, encoded by ABCA1. PMID 16858612.
- ATP [cytosol] + CoA [cytosol] + lignocerate [extracellular] -> AMP [cytosol] + PPi [cytosol] + tetracosanoyl-CoA [cytosol]. Lignocerate Transport by FATP, encoded by SLC27A1.
- tetracosanoyl-CoA [cytosol] <-> tetracosanoyl-CoA [peroxisome]. HMR_3019, encoded by ABCD1.
- linoleate [extracellular] -> linoleate [cytosol]. HMR_0396, encoded by FABP3 or SLC27A1 or SLC27A3 or FABP7 or FABP5 or SLC27A4. PMID 12883891, 12856180, 11023036, 1554704, 18021224, 4553030, 793184, 8725559, 8781017, 12739169.
- ATP [cytosol] + H2O [cytosol] + linoleate [cytosol] -> ADP [cytosol] + linoleate [extracellular] + Pi [cytosol]. HMR_0399, encoded by ABCA1. PMID 16858612.
- ATP [cytosol] + CoA [cytosol] + linoleate [extracellular] -> AMP [cytosol] + linoleoyl-CoA [cytosol] + PPi [cytosol]. Uptake of Linoleic Acid, encoded by SLC27A4. PMID 10518211, 20086080, 12856180.
- ATP [cytosol] + H2O [cytosol] + linoleoyl-CoA [cytosol] -> ADP [cytosol] + linoleoyl-CoA [peroxisome] + Pi [cytosol]. HMR_3013, encoded by IDH3G or PDZD4 or ABCD1 or SLC6A8 or PNCK or DUSP9 or SSR4 or SRPK3 or BCAP31 or PLXNB3 or L1CAM. PMID 18619829.
- ATP [cytosol] + H2O [cytosol] + linoleoyl-CoA [cytosol] -> ADP [cytosol] + H+ [cytosol] + linoleoyl-CoA [peroxisome] + Pi [cytosol]. ATP-Binding Cassette (ABC) Tcdb:3.A.1.203.3, encoded by ABCD1. PMID 18619829.
- ATP [cytosol] + H2O [cytosol] + linoleate [cytosol] -> ADP [cytosol] + H+ [cytosol] + linoleate [extracellular] + Pi [cytosol]. ATP-Binding Cassette (ABC) Tcdb:3.A.1.211.1 (EC 1.3.3.6), encoded by ABCA1. PMID 16858612.
- cholesterol-ester pool [extracellular] -> cholesterol-ester pool [lysosome]. HMR 0019, encoded by SCARB1.
- valeric acid [extracellular] <-> valeric acid [cytosol]. HMR 0164, encoded by FABP3 or SLC27A1 or SLC27A3 or FABP7 or FABP5 or SLC27A4.
- hexanoic acid [extracellular] <-> hexanoic acid [cytosol]. HMR 0167, encoded by FABP3 or SLC27A1 or SLC27A3 or FABP7 or FABP5 or SLC27A4.
- heptylic acid [extracellular] <-> heptylic acid [cytosol]. HMR 0170, encoded by FABP3 or SLC27A1 or SLC27A3 or FABP7 or FABP5 or SLC27A4.
- octanoic acid [extracellular] <-> octanoic acid [cytosol]. HMR_0173, encoded by FABP3 or SLC27A1 or SLC27A3 or FABP7 or FABP5 or SLC27A4.
- nonanoic acid [extracellular] <-> nonanoic acid [cytosol]. HMR 0176, encoded by FABP3 or SLC27A1 or SLC27A3 or FABP7 or FABP5 or SLC27A4.
- undecylic acid [extracellular] <-> undecylic acid [cytosol]. HMR 0183, encoded by FABP3 or SLC27A1 or SLC27A3 or FABP7 or FABP5 or SLC27A4.
- phytanic acid [extracellular] -> phytanic acid [cytosol]. HMR_0440, no gene assigned.
- phytanic acid [cytosol] -> phytanic acid [peroxisome]. HMR 3478, no gene assigned.
- ATP [cytosol] + bile-PC pool [cytosol] + H2O [cytosol] -> ADP [cytosol] + bile-PC pool [extracellular] + Pi [cytosol]. HMR_0470, encoded by ABCB4. PMID 12663868, 16622704, 17404808.
- glucosylceramide pool [cytosol] <-> glucosylceramide pool [extracellular]. HMR 0770, encoded by GLTP.
- D-lactate [extracellular] + H+ [extracellular] -> D-lactate [cytosol] + H+ [cytosol]. HMR_3858, encoded by SLC16A6 or SLC16A3 or SLC16A1 or SLC16A4 or SLC16A5.
- D-lactate [cytosol] + H+ [cytosol] <-> D-lactate [mitochondria] + H+ [mitochondria]. HMR_8513, encoded by SLC16A1.
- O2- [cytosol] <-> O2- [extracellular]. HMR_3959, no gene assigned.
- fructose [cytosol] <-> fructose [extracellular]. HMR_4321, encoded by SLC2A11 or SLC2A8. PMID 12750891.
- 4-aminobutyrate [extracellular] + 2 Na+ [extracellular] -> 4-aminobutyrate [cytosol] + 2 Na+ [cytosol]. HMR_4691, encoded by SLC6A12.
- 4-aminobutyrate [cytosol] <-> 4-aminobutyrate [mitochondria]. HMR_4692, no gene assigned.
- 4-aminobutyrate [extracellular] + chloride [extracellular] + Na+ [extracellular] <-> 4-aminobutyrate [cytosol] + chloride [cytosol] + Na+ [cytosol]. GABA Transport by Bgt, encoded by SLC6A12.
- chloride [cytosol] + K+ [cytosol] -> chloride [extracellular] + K+ [extracellular]. HMR_5990, encoded by SLC12A7 or SLC12A4 or SLC12A5 or SLC12A6. PMID 12739168, 8663127.
- 2 chloride [extracellular] + K+ [extracellular] + Na+ [extracellular] -> 2 chloride [cytosol] + K+ [cytosol] + Na+ [cytosol]. HMR_4956, encoded by SLC12A2. PMID 12739168, 8640224.
- chloride [cytosol] + H+ [cytosol] + HCO3- [extracellular] + Na+ [extracellular] <-> chloride [extracellular] + H+ [extracellular] + HCO3- [cytosol] + Na+ [cytosol]. Bicarbonate Transport (HCl/ (Hcl/NaHCO3 Exchange), encoded by SLC4A8. PMID 14722772.
- chloride [extracellular] + 2 Na+ [extracellular] + taurine [extracellular] -> chloride [cytosol] + 2 Na+ [cytosol] + taurine [cytosol]. HMR_5454, encoded by SLC6A6. PMID 12719981.
- betaine [extracellular] + chloride [extracellular] + Na+ [extracellular] <-> betaine [cytosol] + chloride [cytosol] + Na+ [cytosol]. Betaine Transport by Bgt, encoded by SLC6A12.
- taurine [cytosol] <-> taurine [peroxisome]. HMR_4986, encoded by SLC6A6.
- Na+ [cytosol] + taurine [cytosol] <-> Na+ [peroxisome] + taurine [peroxisome]. HMR_5452, encoded by SLC6A6.
- chloride [extracellular] + HCO3- [cytosol] -> chloride [cytosol] + HCO3- [extracellular]. HMR_6525, encoded by CELSR3 or SLC26A4 or SLC4A3 or SLC4A2.
- acetylcholine [extracellular] + HCO3- [cytosol] + S-glutathionyl-ethacrynic acid [cytosol] <-> acetylcholine [cytosol] + HCO3- [extracellular] + S-glutathionyl-ethacrynic acid [extracellular]. HMR_1906, encoded by SLC7A9. PMID 14579113.
- HCO3- [cytosol] + S-glutathionyl-2-4-dinitrobenzene [cytosol] + sulfoglycolithocholate [extracellular] <-> HCO3- [extracellular] + S-glutathionyl-2-4-dinitrobenzene [extracellular] + sulfoglycolithocholate [cytosol]. HMR_6087, encoded by SLCO1A2 and SLCO1B3. PMID 11076394, 11076396, 14579113.
- HCO3- [cytosol] + reverse triiodthyronine [extracellular] + S-glutathionyl-2-4-dinitrobenzene [cytosol] <-> HCO3- [extracellular] + reverse triiodthyronine [cytosol] + S-glutathionyl-2-4-dinitrobenzene [extracellular]. HMR_6118, encoded by SLCO1A2 and SLCO1B3. PMID 14579113, 11076396.
- estrone 3-sulfate [extracellular] + glutathionyl-leukotriene C4 [cytosol] + HCO3- [cytosol] <-> estrone 3-sulfate [cytosol] + glutathionyl-leukotriene C4 [extracellular] + HCO3- [extracellular]. HMR_6130, encoded by SLCO1B1. PMID 14579113, 11076396.
- estrone 3-sulfate [cytosol] <-> estrone 3-sulfate [endoplasmic reticulum]. HMR 7944, no gene assigned.
- HCO3- [extracellular] + taurodeoxycholate [cytosol] <-> HCO3- [cytosol] + taurodeoxycholate [extracellular]. Transport of Taurodeoxycholate, Antiport with Bicarbonate, no gene assigned. PMID 9334206.
- HCO3- [cytosol] + taurocholate [extracellular] -> HCO3- [extracellular] + taurocholate [cytosol]. HMR_1878, encoded by SLCO4A1.
- HCO3- [cytosol] + 12-Dehydrocholic acid; 12-Oxodeoxycholic acid; 12oxo-3alpha,7alpha-Dihydroxy-5beta-cholan-24-oic acid [extracellular] <-> HCO3- [extracellular] + 12-Dehydrocholic acid; 12-Oxodeoxycholic acid; 12oxo-3alpha,7alpha-Dihydroxy-5beta-cholan-24-oic acid [cytosol]. 12-Dehydrocholic acid transport via bicarbonate countertransport, encoded by SLC51A. PMID 25210150, 26579438.
- ATP [cytosol] + H2O [cytosol] + 12-Dehydrocholic acid; 12-Oxodeoxycholic acid; 12oxo-3alpha,7alpha-Dihydroxy-5beta-cholan-24-oic acid [cytosol] -> ADP [cytosol] + H+ [cytosol] + Pi [cytosol] + 12-Dehydrocholic acid; 12-Oxodeoxycholic acid; 12oxo-3alpha,7alpha-Dihydroxy-5beta-cholan-24-oic acid [extracellular]. 12-Dehydrocholic acid ABC bile acid transporter, encoded by ABCC2 or ABCC4. PMID 25210150, 26579438, 23506869.
- HCO3- [cytosol] + 3-Dehydrochenodeoxychollyc acid; 7oxo-3alpha-hydroxy-5beta-cholan-24-oic acid [extracellular] <-> HCO3- [extracellular] + 3-Dehydrochenodeoxychollyc acid; 7oxo-3alpha-hydroxy-5beta-cholan-24-oic acid [cytosol]. 3-Dehydrochenodeoxycholic acid transport via bicarbonate countertransport, encoded by SLC51A. PMID 25210150, 26579438.
- ATP [cytosol] + H2O [cytosol] + 3-Dehydrochenodeoxychollyc acid; 7oxo-3alpha-hydroxy-5beta-cholan-24-oic acid [cytosol] -> ADP [cytosol] + H+ [cytosol] + Pi [cytosol] + 3-Dehydrochenodeoxychollyc acid; 7oxo-3alpha-hydroxy-5beta-cholan-24-oic acid [extracellular]. 3-Dehydrochenodeoxycholic acid ABC bile acid transporter, encoded by ABCC2 or ABCC4. PMID 25210150, 26579438, 23506869.
- HCO3- [cytosol] + 3-Dehydrocholic acid; 3oxo-7alpha,12alpha-Dihydroxy-5beta-cholan-24-oic acid [extracellular] <-> HCO3- [extracellular] + 3-Dehydrocholic acid; 3oxo-7alpha,12alpha-Dihydroxy-5beta-cholan-24-oic acid [cytosol]. 3-Dehydrocholic acid  transport via bicarbonate countertransport, encoded by SLC51A. PMID 25210150, 26579438.
- ATP [cytosol] + H2O [cytosol] + 3-Dehydrocholic acid; 3oxo-7alpha,12alpha-Dihydroxy-5beta-cholan-24-oic acid [cytosol] -> ADP [cytosol] + H+ [cytosol] + Pi [cytosol] + 3-Dehydrocholic acid; 3oxo-7alpha,12alpha-Dihydroxy-5beta-cholan-24-oic acid [extracellular]. 3-Dehydrocholic acid  ABC bile acid transporter, encoded by ABCC2 or ABCC4. PMID 25210150, 26579438, 23506869.
- HCO3- [cytosol] + 3-dehydro-Deoxycholate [extracellular] <-> HCO3- [extracellular] + 3-dehydro-Deoxycholate [cytosol]. 3-dehydro-deoxycholic acid transport via bicarbonate countertransport, encoded by SLC51A. PMID 25210150, 26579438.
- ATP [cytosol] + H2O [cytosol] + 3-dehydro-Deoxycholate [cytosol] -> ADP [cytosol] + H+ [cytosol] + Pi [cytosol] + 3-dehydro-Deoxycholate [extracellular]. 3-dehydro-deoxycholic acid ABC bile acid transporter, encoded by ABCC2. PMID 25210150, 26579438.
- HCO3- [cytosol] + 3-dehydro-Lithocholate [extracellular] <-> HCO3- [extracellular] + 3-dehydro-Lithocholate [cytosol]. 3-dehydro-lithocholic acid transport via bicarbonate countertransport, encoded by SLC51A. PMID 25210150, 26579438.
- ATP [cytosol] + H2O [cytosol] + 3-dehydro-Lithocholate [cytosol] -> ADP [cytosol] + H+ [cytosol] + Pi [cytosol] + 3-dehydro-Lithocholate [extracellular]. 3-dehydro-lithocholic acid ABC bile acid transporter, encoded by ABCC2. PMID 25210150, 26579438.
- HCO3- [cytosol] + 7-Dehydrochenodeoxycholic acid; 7oxo-3alpha-hydroxy-5beta-cholan-24-oic acid [extracellular] <-> HCO3- [extracellular] + 7-Dehydrochenodeoxycholic acid; 7oxo-3alpha-hydroxy-5beta-cholan-24-oic acid [cytosol]. 7-Dehydrochenodeoxycholic acid transport via bicarbonate countertransport, encoded by SLC51A. PMID 25210150, 26579438.
- ATP [cytosol] + H2O [cytosol] + 7-Dehydrochenodeoxycholic acid; 7oxo-3alpha-hydroxy-5beta-cholan-24-oic acid [cytosol] -> ADP [cytosol] + H+ [cytosol] + Pi [cytosol] + 7-Dehydrochenodeoxycholic acid; 7oxo-3alpha-hydroxy-5beta-cholan-24-oic acid [extracellular]. 7-Dehydrochenodeoxycholic acid ABC bile acid transporter, encoded by ABCC2 or ABCC4. PMID 25210150, 26579438, 23506869.
- HCO3- [cytosol] + 7-Dehydrocholic acid; 7-Oxodeoxycholic acid; 7oxo-3alpha,12alpha-Dihydroxy-5beta-cholan-24-oic acid [extracellular] <-> HCO3- [extracellular] + 7-Dehydrocholic acid; 7-Oxodeoxycholic acid; 7oxo-3alpha,12alpha-Dihydroxy-5beta-cholan-24-oic acid [cytosol]. 7-Dehydrocholic acid transport via bicarbonate countertransport, encoded by SLC51A. PMID 25210150, 26579438.
- ATP [cytosol] + H2O [cytosol] + 7-Dehydrocholic acid; 7-Oxodeoxycholic acid; 7oxo-3alpha,12alpha-Dihydroxy-5beta-cholan-24-oic acid [cytosol] -> ADP [cytosol] + H+ [cytosol] + Pi [cytosol] + 7-Dehydrocholic acid; 7-Oxodeoxycholic acid; 7oxo-3alpha,12alpha-Dihydroxy-5beta-cholan-24-oic acid [extracellular]. 7-Dehydrocholic acid ABC bile acid transporter, encoded by ABCC2 or ABCC4. PMID 25210150, 26579438, 23506869.
- HCO3- [cytosol] + Cholic acid 3-sulfate [extracellular] <-> HCO3- [extracellular] + Cholic acid 3-sulfate [cytosol]. Cholic acid 3-sulfate transport via bicarbonate countertransport, encoded by SLCO1B3. PMID 19131563.
- ATP [cytosol] + H2O [cytosol] + Cholic acid 3-sulfate [cytosol] -> ADP [cytosol] + H+ [cytosol] + Pi [cytosol] + Cholic acid 3-sulfate [extracellular]. Cholic acid 3-sulfate ABC bile acid transporter, encoded by ABCC2 or ABCG2 or ABCC4. PMID 19131563, 25210150.
- HCO3- [cytosol] + Coprostanol [extracellular] <-> HCO3- [extracellular] + Coprostanol [cytosol]. Coprostanol transport via bicarbonate countertransport, encoded by SLC51A. PMID 25210150, 26579438.
- ATP [cytosol] + H2O [cytosol] + Coprostanol [cytosol] -> ADP [cytosol] + H+ [cytosol] + Pi [cytosol] + Coprostanol [extracellular]. Coprostanol ABC bile acid transporter, encoded by ABCC2 or ABCC4. PMID 25210150, 26579438, 23506869.
- HCO3- [cytosol] + Deoxycholic acid 3-sulfate [extracellular] <-> HCO3- [extracellular] + Deoxycholic acid 3-sulfate [cytosol]. Deoxycholic acid 3-sulfate transport via bicarbonate countertransport, encoded by SLCO1B3. PMID 19131563.
- ATP [cytosol] + H2O [cytosol] + Deoxycholic acid 3-sulfate [cytosol] -> ADP [cytosol] + H+ [cytosol] + Pi [cytosol] + Deoxycholic acid 3-sulfate [extracellular]. Deoxycholic acid 3-sulfate ABC bile acid transporter, encoded by ABCC2 or ABCG2 or ABCC4. PMID 19131563, 25210150.
- HCO3- [cytosol] + Glycocholic acid 3-sulfate [extracellular] <-> HCO3- [extracellular] + Glycocholic acid 3-sulfate [cytosol]. Glycocholic acid 3-sulfate transport via bicarbonate countertransport, encoded by SLCO1B3. PMID 19131563.
- ATP [cytosol] + H2O [cytosol] + Glycocholic acid 3-sulfate [cytosol] -> ADP [cytosol] + H+ [cytosol] + Pi [cytosol] + Glycocholic acid 3-sulfate [extracellular]. Glycocholic acid 3-sulfate ABC bile acid transporter, encoded by ABCC2 or ABCG2 or ABCC4. PMID 19131563, 25210150.

Subsystem: Transport reactions